One subsystem of AGORA2 Helicobacter pylori CPY6271, a genome-scale metabolic model of Helicobacter pylori CPY6271, version 2.01: 3 reactions and 4 genes.
Reactions are grouped by the subsystem they have in other AGORA2 strains.

reaction | equation | compartment | EC | gene rule | PMID
Inositol-1, 4, 5-Trisphosphate 3-Kinase | ATP + 1D-myo-inositol 1,4,5-trisphosphate(6-) → ADP + H+ + 1D-myo-inositol 1,3,4,5-tetrakisphosphate(8-) | cytoplasm | - | AYS67_RS02655 or WP_000833948.1 | -
myo-Inositol-hexakisphosphate 6-phosphohydrolase | H2O + myo-inositol hexakisphosphate(12-) ⇌ myo-inositol 1,3,4,5,6-pentakisphosphate(10-) + phosphate | cytoplasm | - | AYS67_RS00875 | -
ATP:1-phosphatidyl-1D-myo-inositol-4-phosphate 5-phosphotransferase | ATP + 1-phosphatidyl-1D-myo-inositol 4-phosphate(3-) ⇌ ADP + H+ + phosphatidylinositol 4,5-bisphosphate | cytoplasm | - | WP_001164297.1 | -

Genes: AYS67_RS02655, WP_000833948.1, AYS67_RS00875, WP_001164297.1

Subsystem: Inositol phosphate metabolism